A KEGG organism pathway
Organism: Staphylococcus aureus subsp. aureus NCTC8325 (Prokaryotes > Bacteria > Bacilli > Staphylococcus)
Derived from the reference map by orthology, which does not show that the pathway is active here.

Reactions:
* 1-Hydroxymethylnaphthalene => 1-Naphthaldehyde. 1-Hydroxymethylnaphthalene + NAD+ <=> 1-Naphthaldehyde + NADH + H+ (R06917, EC 1.1.1.1). Catalysed by acetaldehyde dehydrogenase / alcohol dehydrogenase: SAOUHSC_00113; alcohol dehydrogenase, propanol-preferring: adhA (SAOUHSC_00608).
* (2-Naphthyl)methanol => 2-Naphthaldehyde. (2-Naphthyl)methanol + NAD+ <=> 2-Naphthaldehyde + NADH + H+ (R06927, EC 1.1.1.1). Catalysed by acetaldehyde dehydrogenase / alcohol dehydrogenase: SAOUHSC_00113; alcohol dehydrogenase, propanol-preferring: adhA.

The pathway described above: Naphthalene degradation - Staphylococcus aureus subsp. aureus NCTC8325
KEGG pathway sao00626
Class: Metabolism > Xenobiotics biodegradation and metabolism
